One subsystem of KBase model GCF_000022085.1, a genome-scale metabolic model of Methylobacterium nodulans ORS 2060: 9 reactions and 14 genes.
The model file names no subsystems; reactions are grouped by the subsystem or pathway that their identifiers have in BiGG, VMH, KEGG or MetaCyc, so a group may be only a fragment of its pathway.

reaction | equation | compartment | EC | gene rule | PMID
carbonate hydro-lyase (carbon-dioxide-forming) | H+ + H2CO3 ⇌ H2O + CO2 | cytosol | 4.2.1.1 | MNOD_RS07155 and MNOD_RS34920 and MNOD_RS34560 and MNOD_RS27215 | -
nitric oxide, NAD(P)H2:oxygen oxidoreductase | NADH + 2 O2 + 2 NO ⇌ NAD + H+ + 2 Nitrate | cytosol | 1.14.12.17 | MNOD_RS26835 and MNOD_RS10295 | -
nitric oxide, NADPH2:oxygen oxidoreductase | NADPH + 2 O2 + 2 NO ⇌ NADP + H+ + 2 Nitrate | cytosol | 1.14.12.17 | MNOD_RS26835 and MNOD_RS10295 | -
Cyanate C-N-lyase | H+ + H2CO3 + Cyanate ⇌ CO2 + Carbamate | cytosol | 4.2.1.104 | MNOD_RS08215 | -
carbamate hydro-lyase | 2 H+ + Carbamate ⇌ CO2 + NH3 | cytosol | 3.5.1.110, 4.2.1.104 | MNOD_RS08215 | -
ammonium-hydroxide:NADP+ oxidoreductase | 3 NADH + 5 H+ + Nitrite → 2 H2O + 3 NAD + NH3 | cytosol | 1.6.6.-, 1.7.1.15, 1.7.1.4 | MNOD_RS13640 and MNOD_RS13655 and MNOD_RS13645 | -
Ammonia:ferredoxin oxidoreductase | 2 H2O + NH3 + 6 Oxidizedferredoxin ⇌ 8 H+ + Nitrite + 6 Reducedferredoxin | cytosol | 1.7.7.1 | MNOD_RS13650 | -
Nitrite reductase (NAD(P)H) | 3 NADPH + 5 H+ + Nitrite → 2 H2O + 3 NADP + NH3 | cytosol | 1.7.1.4 | MNOD_RS13655 | -
reduced ferredoxin:dinitrogen oxidoreductase (ATP-hydrolysing) | 16 H2O + 16 ATP + N2 + 8 Reducedferredoxin ⇌ 16 ADP + 16 Phosphate + 2 NH3 + 6 H+ + 8 Oxidizedferredoxin + H2 | cytosol | 1.18.6.1 | MNOD_RS18865 or MNOD_RS18860 or MNOD_RS18870 | -

Subsystem: Nitrogen metabolism